Pathway: C5-Branched dibasic acid metabolism - Lysinibacillus sp. 2017
KEGG pathway lyz00660
Organism: Lysinibacillus sp. 2017 (Prokaryotes > Bacteria > Bacilli > Lysinibacillus)
Genes are placed on KEGG's reference pathway by orthology. The organism may not use every step.
Class: Metabolism > Carbohydrate metabolism

[Isoleucine biosynthesis, pyruvate => 2-oxobutanoate (module M00535, partly present)]
Step 1: Pyruvate => (R)-2-Methylmalate. Reaction R07399. No gene is listed for this step.
Step 2: (R)-2-Methylmalate <=> 2-Methylmaleate. (R)-2-Methylmalate <=> 2-Methylmaleate + H2O (R03896, EC 4.2.1.35). Catalysed by 3-isopropylmalate/(R)-2-methylmalate dehydratase large subunit: leuC (DCE79_08510); 3-isopropylmalate/(R)-2-methylmalate dehydratase small subunit: leuD (DCE79_08515).
Step 3: 2-Methylmaleate <=> D-erythro-3-Methylmalate. 2-Methylmaleate + H2O <=> D-erythro-3-Methylmalate (R03898, EC 4.2.1.35). Catalysed by 3-isopropylmalate/(R)-2-methylmalate dehydratase large subunit: leuC; 3-isopropylmalate/(R)-2-methylmalate dehydratase small subunit: leuD.
Step 4: D-erythro-3-Methylmalate <=> 2-Oxobutanoate. 2-Oxobutanoate + CO2 + NADH + H+ <=> D-erythro-3-Methylmalate + NAD+ (R00994, EC 1.1.1.85). Catalysed by 3-isopropylmalate dehydrogenase: leuB (DCE79_08505).

[Further reactions]
- Pyruvate => Parapyruvate. Parapyruvate <=> 2 Pyruvate (R00008, EC 4.1.3.17). Catalysed by 4-hydroxy-4-methyl-2-oxoglutarate aldolase: DCE79_01620.
- Pyruvate => (S)-2-Acetolactate. (S)-2-Acetolactate + CO2 <=> 2 Pyruvate (R00226, EC 2.2.1.6). Catalysed by acetolactate synthase I/II/III large subunit: ilvB (DCE79_08485); acetolactate synthase I/III small subunit: DCE79_08490.
- Itaconate <=> Itaconyl-CoA. ATP + Itaconate + CoA <=> ADP + Orthophosphate + Itaconyl-CoA (R02404, EC 6.2.1.5). Catalysed by succinyl-CoA synthetase alpha subunit: DCE79_04310; succinyl-CoA synthetase beta subunit: DCE79_04305.
